Lactobacillus reuteri CF48-3A (Tjmoutinho/Lactobacillus): Fatty acid biosynthesis
Organism: Limosilactobacillus reuteri CF48-3A
18 reactions and 4 genes.
The model file names no subsystems; reactions are grouped by the subsystem or pathway that their identifiers have in BiGG, VMH, KEGG or MetaCyc, so a group may be only a fragment of its pathway.

- NADH + 2 H+ + (2E)-Dodecenoyl-[acp] → NAD + Dodecanoyl-ACP in the cytosol. Dodecanoyl-[acyl-carrier protein]:malonyl-CoA C-acyltransferase(decarboxylating, oxoacyl- and enoyl-reducing) (EC 1.3.1.9, 2.3.1.86), encoded by 525341_._3_._peg_._1437.
- Dodecanoyl-ACP + Malonyl-acyl-carrierprotein- → CO2 + 3-oxotetradecanoyl-acp + ACP in the cytosol. dodecanoyl-[acyl-carrier-protein]:malonyl-[acyl-carrier-protein] C-acyltransferase (decarboxylating) (EC 2.3.1.179, 2.3.1.180, 2.3.1.41), encoded by 525341_._3_._peg_._1443 and 525341_._3_._peg_._1447.
- CoA + H+ + hexadecanoyl-acp ⇌ Palmitoyl-CoA + ACP in the cytosol. [Acyl-carrier-protein] acetyltransferase, encoded by 525341_._3_._peg_._1445.
- H+ + Malonyl-CoA + ACP ⇌ CoA + Malonyl-acyl-carrierprotein- in the cytosol. Malonyl-CoA:[acyl-carrier-protein] S-malonyltransferase (EC 2.3.1.39, 2.3.1.85, 2.3.1.86), encoded by 525341_._3_._peg_._1445.
- Butyryl-ACP + Malonyl-acyl-carrierprotein- → CO2 + 3-Oxohexanoyl-[acp] + ACP in the cytosol. butyryl-[acyl-carrier protein]:malonyl-[acyl-carrier-protein] C-acyltransferase (decarboxylating) (EC 2.3.1.179, 2.3.1.180, 2.3.1.41), encoded by 525341_._3_._peg_._1443 and 525341_._3_._peg_._1447.
- Acetyl-CoA + ACP ⇌ CoA + Acetyl-ACP in the cytosol. acetyl-CoA:[acyl-carrier-protein] S-acetyltransferase (EC 2.3.1.179, 2.3.1.180, 2.3.1.38), encoded by 525341_._3_._peg_._1443 and 525341_._3_._peg_._1447.
- Malonyl-acyl-carrierprotein- + Acetyl-ACP → CO2 + Acetoacetyl-ACP + ACP in the cytosol. Acyl-[acyl-carrier-protein]:malonyl-[acyl-carrier-protein] C-acyltransferase (decarboxylating) (EC 2.3.1.179, 2.3.1.180, 2.3.1.41), encoded by 525341_._3_._peg_._1443 and 525341_._3_._peg_._1447.
- H+ + Hexanoyl-ACP + Malonyl-acyl-carrierprotein- → CO2 + 3-oxooctanoyl-acp + ACP in the cytosol. hexanoyl-[acyl-carrier protein]:malonyl-[acyl-carrier-protein] C-acyltransferase (decarboxylating) (EC 2.3.1.179, 2.3.1.180, 2.3.1.41), encoded by 525341_._3_._peg_._1443 and 525341_._3_._peg_._1447.
- Decanoyl-ACP + Malonyl-acyl-carrierprotein- → CO2 + 3-oxododecanoyl-acp + ACP in the cytosol. Decanoyl-[acyl-carrier protein]:malonyl-[acyl-carrier-protein] C-acyltransferase (decarboxylating) (EC 2.3.1.179, 2.3.1.180, 2.3.1.41), encoded by 525341_._3_._peg_._1443 and 525341_._3_._peg_._1447.
- Myristoyl-ACP + Malonyl-acyl-carrierprotein- → CO2 + 3-oxohexadecanoyl-acp + ACP in the cytosol. Tetradecanoyl-[acyl-carrier protein]:malonyl-[acyl-carrier-protein] C-acyltransferase (decarboxylating) (EC 2.3.1.179, 2.3.1.180, 2.3.1.41), encoded by 525341_._3_._peg_._1443 and 525341_._3_._peg_._1447.
- Octanoyl-ACP + Malonyl-acyl-carrierprotein- → CO2 + 3-oxodecanoyl-acp + ACP in the cytosol. Octanoyl-[acyl-carrier protein]:malonyl-[acyl-carrier-protein] C-acyltransferase (decarboxylating) (EC 2.3.1.179, 2.3.1.180, 2.3.1.41), encoded by 525341_._3_._peg_._1443 and 525341_._3_._peg_._1447.
- NADH + 2 H+ + (2E)-Decenoyl-[acp] → NAD + Decanoyl-ACP in the cytosol. Decanoyl-[acyl-carrier protein]:malonyl-CoA C-acyltransferase(decarboxylating, oxoacyl- and enoyl-reducing) (EC 1.3.1.9, 2.3.1.86), encoded by 525341_._3_._peg_._1437.
- NADH + 2 H+ + But-2-enoyl-[acyl-carrier protein] → NAD + Butyryl-ACP in the cytosol. Butyryl-[acyl-carrier protein]:malonyl-CoA C-acyltransferase(decarboxylating, oxoacyl- and enoyl-reducing) (EC 1.3.1.9, 2.3.1.86), encoded by 525341_._3_._peg_._1437.
- NADH + H+ + (2E)-Octadecenoyl-[acp] ⇌ NAD + Stearoyl-[acyl-carrier protein] in the cytosol. rxn07579 (EC 1.3.1.-, 1.3.1.9), encoded by 525341_._3_._peg_._1437.
- NADH + H+ + (2E)-Octenoyl-[acp] → NAD + Octanoyl-ACP in the cytosol. Octanoyl-[acyl-carrier protein]:malonyl-CoA C-acyltransferase(decarboxylating, oxoacyl- and enoyl-reducing) (EC 1.3.1.9, 2.3.1.86), encoded by 525341_._3_._peg_._1437.
- NADH + H+ + (2E)-Hexadecenoyl-[acp] → NAD + hexadecanoyl-acp in the cytosol. Hexadecanoyl-[acyl-carrier protein]:malonyl-CoA C-acyltransferase(decarboxylating, oxoacyl- and enoyl-reducing) (EC 1.3.1.9, 2.3.1.86), encoded by 525341_._3_._peg_._1437.
- NADH + 2 H+ + (2E)-Tetradecenoyl-[acp] → NAD + Myristoyl-ACP in the cytosol. Tetradecanoyl-[acyl-carrier protein]:malonyl-CoA C-acyltransferase(decarboxylating, oxoacyl- and enoyl-reducing) (EC 1.3.1.9, 2.3.1.86), encoded by 525341_._3_._peg_._1437.
- NADH + H+ + (2E)-Hexenoyl-[acp] → NAD + Hexanoyl-ACP in the cytosol. Hexanoyl-[acyl-carrier protein]:malonyl-CoA C-acyltransferase(decarboxylating, oxoacyl- and enoyl-reducing) (EC 1.3.1.9, 2.3.1.86), encoded by 525341_._3_._peg_._1437.

Genes: 525341_._3_._peg_._1443, 525341_._3_._peg_._1447, 525341_._3_._peg_._1437, 525341_._3_._peg_._1445